818.0 (lanl/friendlyNets): biotin biosynthesis I
Organism: Bacteroides thetaiotaomicron
9 reactions and 8 genes.
The model file names no subsystems; reactions are grouped by the subsystem or pathway that their identifiers have in BiGG, VMH, KEGG or MetaCyc, so a group may be only a fragment of its pathway.

1. rxn41452_c0, EC 2.1.1.197
   S-Adenosyl-L-methionine + Malonyl-acyl-carrierprotein- <=> S-Adenosyl-homocysteine + Malonyl-acp-methyl-ester  (cytosol)
   Genes: bioC [WP_011107785.1]

2. 3-oxo-glutaryl-[acp] methyl ester synthase
   Malonyl-acp-methyl-ester + Malonyl-acyl-carrierprotein- <=> CO2 + ACP + 3-Ketoglutaryl-ACP-methyl-ester  (cytosol)
   Genes: WP_016269300.1

3. 3-oxo-glutaryl-[acp] methyl ester reductase, EC 1.1.1.100
   3-Ketoglutaryl-ACP-methyl-ester + NADPH + H+ <=> 3-Hydroxyglutaryl-ACP-methyl-ester + NADP  (cytosol)
   Genes: WP_048696092.1 or WP_055229022.1 or fabG [WP_008762708.1]

4. RXN-11477, EC 4.2.1.59
   3-Hydroxyglutaryl-ACP-methyl-ester => H2O + Enoylglutaryl-ACP-methyl-esters  (cytosol)
   Genes: FE838_RS10525 [WP_008759880.1]

5. RXN-11478, EC 1.3.1.10
   Enoylglutaryl-ACP-methyl-esters + NADPH + H+ <=> Glutaryl-ACP-methyl-esters + NADP  (cytosol)
   Genes: FE838_RS10440 [WP_008759864.1]

6. 3-oxo-pimeloyl-[acp] methyl ester reductase, EC 1.1.1.100
   3-Ketopimeloyl-ACP-methyl-esters + NADPH + H+ <=> NADP + 3-hydroxypimeloyl-ACP-methyl-esters  (cytosol)
   Genes: WP_048696092.1 or WP_055229022.1 or fabG [WP_008762708.1]

7. RXN-11481, EC 4.2.1.59
   3-hydroxypimeloyl-ACP-methyl-esters => H2O + Enoylpimeloyl-ACP-methyl-esters  (cytosol)
   Genes: FE838_RS10525 [WP_008759880.1]

8. RXN-11482, EC 1.3.1.10
   Enoylpimeloyl-ACP-methyl-esters + NADPH + H+ <=> NADP + O-[S-(6-methoxycarbonylhexanoyl)pantetheine-4'-phosphoryl]-L-serine(1-) residue  (cytosol)
   Genes: FE838_RS10440 [WP_008759864.1]

9. biotin synthase, EC 2.8.1.6
   2 S-Adenosyl-L-methionine + L-Cysteine + Dethiobiotin => L-Alanine + 2 L-Methionine + BIOT + 2 5'-Deoxyadenosine  (cytosol)
   Genes: WP_048697569.1

Genes: WP_048696092.1, WP_055229022.1, fabG, FE838_RS10440, FE838_RS10525, WP_016269300.1, bioC, WP_048697569.1